Cardiolipin Biosynthesis CL(13:0/a-15:0/a-15:0/25:0) (SMP0270971)

Organism: Mus musculus
Category: Metabolite Pathway / Metabolic

Summary:
Cardiolipin (CL) is an important component of the inner mitochondrial membrane where it constitutes about 20% of the total lipid composition. It is essential for the optimal function of numerous enzymes that are involved in mitochondrial energy metabolism (Wikipedia). Cardiolipin biosynthesis occurs mainly in the mitochondria, but there also exists an alternative synthesis route for CDP-diacylglycerol that takes place in the endoplasmic reticulum. This second route may supplement this pathway. All membrane-localized enzymes are coloured dark green in the image. First, dihydroxyacetone phosphate (or glycerone phosphate) from glycolysis is used by the cytosolic enzyme glycerol-3-phosphate dehydrogenase [NAD(+)] to synthesize sn-glycerol 3-phosphate. Second, the mitochondrial outer membrane enzyme glycerol-3-phosphate acyltransferase esterifies an acyl-group to the sn-1 position of sn-glycerol 3-phosphate to form 1-acyl-sn-glycerol 3-phosphate (lysophosphatidic acid or LPA). Third, the enzyme 1-acyl-sn-glycerol-3-phosphate acyltransferase converts LPA into phosphatidic acid (PA or 1,2-diacyl-sn-glycerol 3-phosphate) by esterifying an acyl-group to the sn-2 position of the glycerol backbone. PA is then transferred to the inner mitochondrial membrane to continue cardiolipin synthesis. Fourth, magnesium-dependent phosphatidate cytidylyltransferase catalyzes the conversion of PA into CDP-diacylglycerol. Fifth, CDP-diacylglycerol--glycerol-3-phosphate 3-phosphatidyltransferase synthesizes phosphatidylglycerophosphate (PGP). Sixth, phosphatidylglycerophosphatase and protein-tyrosine phosphatase dephosphorylates PGP to form phosphatidylglycerol (PG). Last, cardiolipin synthase catalyzes the synthesis of cardiolipin by transferring a phosphatidyl group from a second CDP-diacylglycerol to PG. It requires a divalent metal cation cofactor.

References:
PMID 3027100, PMID 3755721, PMID 3015943, PMID 1721057, PMID 16682971, PMID 16141072